L-phenylalanine degradation IV (mammalian, via side chain) in Stanieria cyanosphaera
Subsystem of Stanieria-Cyanosphaera (paromita98/RECONSTRUCTION-OF-GENOME-SCALE-METABOLIC-MODEL), a genome-scale metabolic model of Stanieria cyanosphaera. It holds 31 reactions and 4 genes.

reaction | equation | compartment | EC | gene rule | PMID
L-Tryptophan:2-oxoglutarate aminotransferase | 2-Oxoglutarate + L-Tryptophan ⇌ L-Glutamate + Indolepyruvate | cytosol | 2.6.1.1, 2.6.1.57, 2.6.1.27 | NC_019748_1_1946043_1944889 | -
L-Phenylalanine:2-oxoglutarate aminotransferase | 2-Oxoglutarate + L-Phenylalanine ⇌ L-Glutamate + Phenylpyruvate | cytosol | 2.6.1.1, 2.6.1.57, 2.6.1.27 | NC_019748_1_1946043_1944889 or NC_019748_1_3324327_3325463 | -
5-Hydroxy-L-tryptophan:2-oxoglutarate aminotransferase | 2-Oxoglutarate + 5-Hydroxy-L-tryptophan ⇌ L-Glutamate + 5-Hydroxyindolepyruvate | cytosol | 2.6.1.1, 2.6.1.57, 2.6.1.27 | NC_019748_1_1946043_1944889 | -
Phenyllactate:NAD+ oxidoreductase | NAD + PLCT ⇌ H+ + NADH + Phenylpyruvate | cytosol | 1.1.1.110, 1.1.1.222 | NC_019748_1_2325926_2324946 | -
Phenyllactate:NADP+ oxidoreductase | NADP + PLCT ⇌ H+ + NADPH + Phenylpyruvate | cytosol | 1.1.1.110, 1.1.1.222 | NC_019748_1_2325926_2324946 | -
Phenylpyruvate:oxygen oxidoreductase (hydroxylating,decarboxylating) | O2 + Phenylpyruvate → CO2 + 2-Hydroxyphenylacetate | cytosol | 1.13.11.27 | - | -
Indolelactate:NAD+ oxidoreductase | NAD + Indolelactate ⇌ H+ + NADH + Indolepyruvate | cytosol | 1.1.1.110, 1.1.1.222 | NC_019748_1_2325926_2324946 | -
Tryptamine:oxygen oxidoreductase(deaminating)(flavin-containing) | H2O + O2 + Tryptamine → H2O2 + NH3 + Indoleacetaldehyde | cytosol | 1.4.3.4, 1.4.3.9 | - | -
Tyramine:oxygen oxidoreductase(deaminating)(flavin-containing) | H2O + O2 + Tyramine → H2O2 + NH3 + 4-Hydroxyphenylacetaldehyde | cytosol | 1.4.3.4, 1.4.3.9 | - | -
Aminoacetone:oxygen oxidoreductase(deaminating)(flavin-containing) | H2O + O2 + Aminoacetone → H2O2 + NH3 + 2-Oxopropanal | cytosol | 1.4.3.4, 1.4.3.9 | - | -
4-[(1R)-2-Amino-1-hydroxyethyl]-1,2-benzenediol:oxygen oxidoreductase(deaminating)(flavin-containing) | H2O + O2 + Arterenol → H2O2 + NH3 + 3,4-Dihydroxymandelaldehyde | cytosol | 1.4.3.4, 1.4.3.9 | - | -
Phenethylamine:oxygen oxidoreductase (deaminating) | H2O + O2 + Phenethylamine → H2O2 + NH3 + alpha-Tolualdehyde | cytosol | 1.4.3.4, 1.4.3.9 | - | -
Phenylacetaldehyde:NAD+ oxidoreductase | H2O + NAD + alpha-Tolualdehyde ⇌ H+ + NADH + PACT | cytosol | 1.2.1.39 | NC_019748_1_2866264_2867790 | -
5-Hydroxytryptamine:oxygen oxidoreductase(deaminating)(flavin-containing) | H2O + O2 + Serotonin → H2O2 + NH3 + 5-Hydroxyindoleacetaldehyde | cytosol | 1.4.3.4, 1.4.3.9 | - | -
4-[(1R)-1-Hydroxy-2-(methylamino)ethyl]-1,2-benzenediol:oxygen oxidoreductase(deaminating)(flavin-containing) | H2O + O2 + L-Adrenaline → H2O2 + 3,4-Dihydroxymandelaldehyde + Methanamine | cytosol | 1.4.3.4, 1.4.3.9 | - | -
4-hydroxyphenyllactate:NAD+ oxidoreductase | NAD + HPL ⇌ H+ + NADH + p-hydroxyphenylpyruvate | cytosol | 1.1.1.110, 1.1.1.222 | NC_019748_1_2325926_2324946 | -
4-Hydroxyphenylpyruvate:oxygen oxidoreductase (hydroxylating,decarboxylating) | O2 + p-hydroxyphenylpyruvate → CO2 + Homogentisate | cytosol | 1.13.11.27 | - | -
(R)-3-(4-hydroxyphenyl)lactate:NAD+ 2-oxidoreductase | NAD + (R)-3-(4-Hydroxyphenyl)lactate ⇌ H+ + NADH + p-hydroxyphenylpyruvate | cytosol | 1.1.1.110, 1.1.1.222 | NC_019748_1_2325926_2324946 | -
4-Hydroxyphenyllactate:NADP+ oxidoreductase | NADP + HPL ⇌ H+ + NADPH + p-hydroxyphenylpyruvate | cytosol | 1.1.1.110, 1.1.1.222 | NC_019748_1_2325926_2324946 | -
(R)-3-(4-hydroxyphenyl)lactate:NADP+ 2-oxidoreductase | NADP + (R)-3-(4-Hydroxyphenyl)lactate ⇌ H+ + NADPH + p-hydroxyphenylpyruvate | cytosol | 1.1.1.110, 1.1.1.222 | NC_019748_1_2325926_2324946 | -
N-Acetylputrescine:oxygen oxidoreductase(deaminating)(flavin-containing) | H2O + O2 + N-Acetylputrescine → H2O2 + NH3 + N4-Acetylaminobutanal | cytosol | 1.4.3.4, 1.4.3.9 | - | -
4-(2-Aminoethyl)-1,2-benzenediol:oxygen oxidoreductase(deaminating)(flavin-containing) | H2O + O2 + Dopamine → H2O2 + NH3 + Protocatechuatealdehyde | cytosol | 1.4.3.4, 1.4.3.9 | - | -
N-Methylhistamine:oxygen oxidoreductase (deaminating) (copper-containing) | H2O + O2 + 3-Methylhistamine → H2O2 + NH3 + Methylimidazoleacetaldehyde | cytosol | 1.4.3.4, 1.4.3.9 | - | -
3-Methoxytyramine:oxygen oxidoreductase (deaminating) (copper-containing) | H2O + O2 + 3-Methoxytyramine → H2O2 + NH3 + 3-Methoxy-4-hydroxyphenylacetaldehyde | cytosol | 1.4.3.4, 1.4.3.9 | - | -
L-Normetanephrine:oxygen oxidoreductase (deaminating) (copper-containing) | H2O + O2 + L-Normetanephrine → H2O2 + NH3 + 3-Methoxy-4-hydroxyphenylglycolaldehyde | cytosol | 1.4.3.4, 1.4.3.9 | - | -
L-Metanephrine:oxygen oxidoreductase (deaminating) (flavin-containing) | H2O + O2 + L-Metanephrine → H2O2 + Methanamine + 3-Methoxy-4-hydroxyphenylglycolaldehyde | cytosol | 1.4.3.4, 1.4.3.9 | - | -
3-Hydroxykynurenamine:oxygen oxidoreductase(deaminating)(flavin-containing) | O2 + 3-Hydroxykynurenamine → H2O2 + NH3 + Quinoline-4,8-diol | cytosol | 1.4.3.4, 1.4.3.9 | - | -
5-Hydroxykynurenamine:oxygen oxidoreductase(deaminating)(flavin-containing) | O2 + 5-Hydroxykynurenamine → H2O2 + NH3 + Quinoline-4,6-diol | cytosol | 1.4.3.4, 1.4.3.9 | - | -
didemethylcitalopram:oxygen oxidoreductase(deaminating)(flavin-containing) | H2O + O2 + Didemethylcitalopram → H2O2 + NH3 + Citalopram aldehyde | cytosol | 1.4.3.4, 1.4.3.9 | - | -
Citalopram:oxygen oxidoreductase(deaminating)(flavin-containing) | H2O + O2 + Citalopram → H2O2 + Citalopram aldehyde + (CH3)2NH | cytosol | 1.4.3.4, 1.4.3.9 | - | -
Demethylcitalopram:oxygen oxidoreductase(deaminating)(flavin-containing) | H2O + O2 + Demethylcitalopram → H2O2 + Methanamine + Citalopram aldehyde | cytosol | 1.4.3.4, 1.4.3.9 | - | -